Glycosaminoglycan degradation in Propionibacterium acnes TypeIA2 P.acn31
Subsystem of Path2Models BMID000000142007, a genome-scale metabolic model of Propionibacterium acnes TypeIA2 P.acn31. It holds 3 reactions and 2 genes.
The model assigns no subsystems; reactions are grouped by the KEGG pathway of their KEGG reaction, so a group may be only a fragment of its pathway. Arrows are two-way because the pipeline did not curate directions.

1. R07809_c, EC 3.2.1.52
   H2O + MNXM9280 ⇌ N-acetyl-D-galactosamine + MNXM9325  (intracellular)
   Genes: TIA2EST36_00325

2. R07810_c, EC 3.2.1.52
   H2O + MNXM7904 ⇌ N-acetyl-D-galactosamine + MNXM9325  (intracellular)
   Genes: TIA2EST36_00325

3. MNXR17580_i, EC 3.2.1.31
   H2O + MNXM9339 ⇌ D-glucopyranuronate + MNXM9322  (intracellular)
   Genes: TIA2EST36_11415